One subsystem of Halomonas_elongata_Model (EnuhBlaise/Halomonas-elongata-Genome-Scale-Model), a genome-scale metabolic model of Halomonas elongata: 13 reactions and 11 genes.
The model file names no subsystems; reactions are grouped by the subsystem or pathway that their identifiers have in BiGG, VMH, KEGG or MetaCyc, so a group may be only a fragment of its pathway.

reaction | equation | compartment | EC | gene rule | PMID
4-(2-Aminoethyl)-1,2-benzenediol:oxygen oxidoreductase(deaminating)(flavin-containing) | Dopamine + H2O + O2 -> 3,4-Dihydroxyphenylacetaldehyde + Hydrogen peroxide + Ammonium | periplasm | 1.4.99.4 | - | -
Agmatine deaminase | Agmatine + H2O -> H+ + Ammonium + N-Carbamoylputrescine | cytosol | 3.5.3.12 | fig_6666666_879901_peg_1951 | -
N-carbamoylputrescine amidohydrolase | 2 H+ + 2 H2O + N-Carbamoylputrescine -> Bicarbonate + Ammonium + Putrescine | cytosol | - | fig_6666666_879901_peg_1950 | -
Cyanate aminohydrolase | Cyanate + 3 H+ + Bicarbonate -> 2 CO2 + Ammonium | cytosol | 4.2.1.104 | - | -
Allantoinase | Allantoin + H2O -> Allantoate + H+ | cytosol | 3.5.2.5 | fig_6666666_879901_peg_1171 | -
GLYCL 2 | CO2 + 5,10-Methylenetetrahydrofolate + Nicotinamide adenine dinucleotide - reduced + Ammonium -> Glycine + Nicotinamide adenine dinucleotide + 5,6,7,8-Tetrahydrofolate | cytosol | 2.1.2.10 | fig_6666666_879901_peg_2523 or fig_6666666_879901_peg_2875 | -
NADH:flavorubredoxin oxidoreductase | H+ + Nicotinamide adenine dinucleotide - reduced + 2 Nitric oxide -> H2O + Nitrous oxide + Nicotinamide adenine dinucleotide | cytosol | 1.7.1.14 | fig_6666666_879901_peg_1 | -
Nitric oxide dioxygenase | Nicotinamide adenine dinucleotide - reduced + 2 Nitric oxide + 2 O2 -> H+ + Nicotinamide adenine dinucleotide + 2 Nitrate | cytosol | 1.14.12.17 | fig_6666666_879901_peg_915 | -
Ferredoxin-nitrate reductase | 2 H+ + Nitrate + 2 Reduced ferredoxin -> H2O + Nitrite + 2 Oxidized ferredoxin | cytosol | 1.7.7.2 | fig_6666666_879901_peg_2118 | -
Nitrite reductase (NADH) | 4 H+ + 3 Nicotinamide adenine dinucleotide - reduced + Nitrite -> H2O + 3 Nicotinamide adenine dinucleotide + Ammonium hydroxide | cytosol | - | fig_6666666_879901_peg_2113 or fig_6666666_879901_peg_406 | -
Nitrite reductase (NADPH) | 4 H+ + 3 Nicotinamide adenine dinucleotide phosphate - reduced + Nitrite -> H2O + 3 Nicotinamide adenine dinucleotide phosphate + Ammonium hydroxide | cytosol | 1.7.1.4 | fig_6666666_879901_peg_2113 or fig_6666666_879901_peg_406 | -
Nitric oxide dioxygenase | Nicotinamide adenine dinucleotide phosphate - reduced + 2 Nitric oxide + 2 O2 -> H+ + Nicotinamide adenine dinucleotide phosphate + 2 Nitrate | cytosol | 1.14.12.17 | fig_6666666_879901_peg_915 | -
Ureidoglycolate hydrolase | 2 H+ + H2O + (-)-Ureidoglycolate -> CO2 + Glyoxylate + 2 Ammonium | cytosol | 3.5.3.19 | fig_6666666_879901_peg_1168 | -

Subsystem: Nitrogen metabolism